Ubiquinone and other terpenoid-quinone biosynthesis - Klebsiella sp. MPUS7
KEGG pathway klp00130
Organism: Klebsiella sp. MPUS7 (Prokaryotes > Bacteria > Enterobacteria > Klebsiella)
The steps and any description are KEGG's general ones. This genome's genes are matched to them by orthology.
Only part of this genome's gene assignments is listed here.
Class: Metabolism > Metabolism of cofactors and vitamins

Ubiquinone (UQ), also called coenzyme Q, and plastoquinone (PQ) are electron carriers in oxidative phosphorylation and photosynthesis, respectively. The quinoid nucleus of ubiquinone is derived from the shikimate pathway; 4-hydroxybenzoate is directly formed from chorismate in bacteria, while it can be formed from either chorismate or tyrosine in yeast. The following biosynthesis of terpenoid moiety involves reactions of prenylation, decarboxylation, and three hydroxylations alternating with three methylations. The order of these reactions are somewhat different between bacteria and yeast. Phylloquinone (vitamin K1), menaquinone (vitamin K2), and tocopherol (vitamin E) are fat-soluble vitamins. Phylloquinone is a compound present in all photosynthetic plants serving as a cofactor for photosystem I-mediated electron transport. Menaquinone is an obligatory component of the electron-transfer pathway in bacteria.

Menaquinone biosynthesis, chorismate (+ polyprenyl-PP) => menaquinol (module M00116, complete in this genome):
1) Chorismate <=> Isochorismate (R01717, EC 5.4.4.2). Catalysed by menaquinone-specific isochorismate synthase: menF (GUC22_07540).
2) Isochorismate => 2-Succinyl-5-enolpyruvyl-6-hydroxy-3-cyclohexene-1-carboxylate. Isochorismate + 2-Oxoglutarate <=> 2-Succinyl-5-enolpyruvyl-6-hydroxy-3-cyclohexene-1-carboxylate + CO2 (R08165, EC 2.2.1.9). Catalysed by 2-succinyl-5-enolpyruvyl-6-hydroxy-3-cyclohexene-1-carboxylate synthase: menD (GUC22_07545).
3) 2-Succinyl-5-enolpyruvyl-6-hydroxy-3-cyclohexene-1-carboxylate => (1R,6R)-6-Hydroxy-2-succinylcyclohexa-2,4-diene-1-carboxylate. 2-Succinyl-5-enolpyruvyl-6-hydroxy-3-cyclohexene-1-carboxylate <=> (1R,6R)-6-Hydroxy-2-succinylcyclohexa-2,4-diene-1-carboxylate + Pyruvate (R08166, EC 4.2.99.20). Catalysed by 2-succinyl-6-hydroxy-2,4-cyclohexadiene-1-carboxylate synthase: menH (GUC22_07550).
4) (1R,6R)-6-Hydroxy-2-succinylcyclohexa-2,4-diene-1-carboxylate => 2-Succinylbenzoate. 2-Succinylbenzoate + H2O <=> (1R,6R)-6-Hydroxy-2-succinylcyclohexa-2,4-diene-1-carboxylate (R04031, EC 4.2.1.113). Catalysed by o-succinylbenzoate synthase: menC (GUC22_07560).
5) 2-Succinylbenzoate => 2-Succinylbenzoyl-CoA. ATP + 2-Succinylbenzoate + CoA <=> AMP + Diphosphate + 2-Succinylbenzoyl-CoA (R04030, EC 6.2.1.26). Catalysed by o-succinylbenzoate---CoA ligase: menE (GUC22_07565).
6) 2-Succinylbenzoyl-CoA <=> 1,4-Dihydroxy-2-naphthoyl-CoA. 2-Succinylbenzoyl-CoA <=> 1,4-Dihydroxy-2-naphthoyl-CoA + H2O (R07263, EC 4.1.3.36). Catalysed by naphthoate synthase: menB (GUC22_07555).
7) 1,4-Dihydroxy-2-naphthoyl-CoA => 1,4-Dihydroxy-2-naphthoate. 1,4-Dihydroxy-2-naphthoyl-CoA + H2O <=> 1,4-Dihydroxy-2-naphthoate + CoA (R07262, EC 3.1.2.28). Catalysed by 1,4-dihydroxy-2-naphthoyl-CoA hydrolase: menI (GUC22_10820).
8) 1,4-Dihydroxy-2-naphthoate + all-trans-Polyprenyl diphosphate => Demethylmenaquinol. all-trans-Polyprenyl diphosphate + 1,4-Dihydroxy-2-naphthoate <=> Demethylmenaquinol + Diphosphate + CO2 (R10757, EC 2.5.1.74). Catalysed by 1,4-dihydroxy-2-naphthoate polyprenyltransferase: menA (GUC22_26465).
9) Demethylmenaquinol => Menaquinol. Demethylmenaquinol + S-Adenosyl-L-methionine <=> Menaquinol + S-Adenosyl-L-homocysteine (R09736, EC 2.1.1.163). Catalysed by demethylmenaquinone methyltransferase / 2-methoxy-6-polyprenyl-1,4-benzoquinol methylase: ubiE (GUC22_25910).

Ubiquinone biosynthesis, prokaryotes, chorismate (+ polyprenyl-PP) => ubiquinol (module M00117, complete in this genome):
1) Chorismate <=> 4-Hydroxybenzoate. 4-Hydroxybenzoate + Pyruvate <=> Chorismate (R01302, EC 4.1.3.40). Catalysed by chorismate lyase: ubiC (GUC22_25410).
2) 4-Hydroxybenzoate + all-trans-Polyprenyl diphosphate => 4-Hydroxy-3-polyprenylbenzoate. Reaction R05000.
3) 4-Hydroxy-3-polyprenylbenzoate => 2-Polyprenylphenol. 2-Polyprenylphenol + CO2 <=> 4-Hydroxy-3-polyprenylbenzoate (R04985, EC 4.1.1.98). Catalysed by 4-hydroxy-3-polyprenylbenzoate decarboxylase: ubiD (GUC22_25870).
4) 2-Polyprenylphenol => 2-Polyprenyl-6-hydroxyphenol. 2-Polyprenylphenol + NADPH + H+ + Oxygen <=> 2-Polyprenyl-6-hydroxyphenol + NADP+ + H2O (R08768, EC 1.14.13.240). Catalysed by 2-polyprenylphenol 6-hydroxylase: ubiI (GUC22_03960).
5) 2-Polyprenyl-6-hydroxyphenol => 2-Polyprenyl-6-methoxyphenol. 2-Polyprenyl-6-hydroxyphenol + S-Adenosyl-L-methionine <=> 2-Polyprenyl-6-methoxyphenol + S-Adenosyl-L-homocysteine (R08769, EC 2.1.1.222). Catalysed by 2-polyprenyl-6-hydroxyphenyl methylase / 3-demethylubiquinone-9 3-methyltransferase: ubiG (GUC22_07685).
6) 2-Polyprenyl-6-methoxyphenol => 2-Methoxy-6-all-trans-polyprenyl-1,4-benzoquinol. 2-Polyprenyl-6-methoxyphenol + Oxygen <=> 2-Methoxy-6-all-trans-polyprenyl-1,4-benzoquinol + H2O (R12658, EC 1.14.13.-). Catalysed by 2-octaprenyl-6-methoxyphenol hydroxylase: ubiH (GUC22_03955).
7) 2-Methoxy-6-all-trans-polyprenyl-1,4-benzoquinol => 5-Methoxy-2-methyl-3-(all-trans-polyprenyl)benzene-1,4-diol. S-Adenosyl-L-methionine + 2-Methoxy-6-all-trans-polyprenyl-1,4-benzoquinol <=> S-Adenosyl-L-homocysteine + 5-Methoxy-2-methyl-3-(all-trans-polyprenyl)benzene-1,4-diol (R09737, EC 2.1.1.201). Catalysed by demethylmenaquinone methyltransferase / 2-methoxy-6-polyprenyl-1,4-benzoquinol methylase: ubiE.
8) 5-Methoxy-2-methyl-3-(all-trans-polyprenyl)benzene-1,4-diol => 3-Demethylubiquinol. 5-Methoxy-2-methyl-3-(all-trans-polyprenyl)benzene-1,4-diol + Reduced acceptor + Oxygen <=> 3-Demethylubiquinol + Acceptor + H2O (R12067, EC 1.14.99.60). Catalysed by 3-demethoxyubiquinol 3-hydroxylase: ubiF (GUC22_19155).
9) 3-Demethylubiquinol => Ubiquinol. S-Adenosyl-L-methionine + 3-Demethylubiquinol <=> S-Adenosyl-L-homocysteine + Ubiquinol (R12657, EC 2.1.1.64). Catalysed by 2-polyprenyl-6-hydroxyphenyl methylase / 3-demethylubiquinone-9 3-methyltransferase: ubiG.

Further reactions:
  Phylloquinone => Phylloquinol. Phylloquinone + NADH + H+ <=> Phylloquinol + NAD+ (R03816, EC 1.6.5.2). Catalysed by NAD(P)H dehydrogenase (quinone): wrbA (GUC22_16535).
  Links 2-Polyprenyl-3-methyl-6-methoxy-1,4-benzoquinone and 2-Polyprenyl-3-methyl-5-hydroxy-6-methoxy-1,4-benzoquinone. 2-Polyprenyl-3-methyl-6-methoxy-1,4-benzoquinone + Reduced acceptor + Oxygen <=> 2-Polyprenyl-3-methyl-5-hydroxy-6-methoxy-1,4-benzoquinone + Acceptor + H2O (R08775, EC 1.14.13.-). Catalysed by 3-demethoxyubiquinol 3-hydroxylase: ubiF.
  Menaquinone => Menaquinol. Menaquinone + H+ + NADH <=> Menaquinol + NAD+ (R02964, EC 1.6.5.2). Catalysed by NAD(P)H dehydrogenase (quinone): wrbA.
  2-Polyprenyl-6-methoxyphenol + Oxygen <=> 2-Polyprenyl-6-methoxy-1,4-benzoquinone + H2O (R08773, EC 1.14.13.-). Catalysed by 2-octaprenyl-6-methoxyphenol hydroxylase: ubiH.
  2-Polyprenyl-6-methoxy-1,4-benzoquinone + S-Adenosyl-L-methionine <=> 2-Polyprenyl-3-methyl-6-methoxy-1,4-benzoquinone + S-Adenosyl-L-homocysteine (R08774). Catalysed by demethylmenaquinone methyltransferase / 2-methoxy-6-polyprenyl-1,4-benzoquinol methylase: ubiE.

Modules complete in this genome:
  Menaquinone biosynthesis, chorismate (+ polyprenyl-PP) => menaquinol (M00116)
  Ubiquinone biosynthesis, prokaryotes, chorismate (+ polyprenyl-PP) => ubiquinol (M00117)
